Glyoxylate and dicarboxylate metabolism in Gardnerella vaginalis
Subsystem of 2702.164 (emmamglass/Gardnerella_Pangenome), a genome-scale metabolic model of Gardnerella vaginalis. It holds 4 reactions and 4 genes.
The model file names no subsystems; reactions are grouped by the subsystem or pathway that their identifiers have in BiGG, VMH, KEGG or MetaCyc, so a group may be only a fragment of its pathway.
Identifiers like gvh:HMPREF9231_0751 are KEGG genes, often of other species, which seem to stand in for this genome's matching genes.

reaction | equation | compartment | EC | gene rule | PMID
rxn35247_c: Phosphoglycolate Phosphatase, Glyoxysomal | 2-Phosphoglycolate + H2O -> Phosphate + Glycolate | cytosol | 3.1.3.18 | gvh:HMPREF9231_0751 or cgy:CGLY_10085 | -
rxn01305_c: 1,2-Ethanediol:Nad+ Oxidoreductase | 1,2-Ethanediol + NAD <-> NADH + H+ + Glycolaldehyde | cytosol | 1.1.1.77 | gvh:HMPREF9231_0868 | -
rxn32194_c: Formyltetrahydrofolate Hydrolase | H2O + 10-Formyltetrahydrofolate <-> Formate + H+ + Tetrahydrofolate | cytosol | 3.5.1.10 | hae:halTADL_3051 | -
rxn00908_c: glycine synthase | NAD + Glycine + Tetrahydrofolate <-> NADH + CO2 + NH3 + 5-10-Methylenetetrahydrofolate | cytosol | 1.4.4.2, 1.8.1.4, 2.1.2.10 | - | -

Genes: gvh:HMPREF9231_0751, cgy:CGLY_10085, gvh:HMPREF9231_0868, hae:halTADL_3051